One subsystem of AGORA2 Acinetobacter pittii ANC 4052, a genome-scale metabolic model of Acinetobacter pittii ANC 4052, version 2.01: 19 reactions and 27 genes.

reaction | equation | compartment | EC | gene rule | PMID
3-deoxy-D-arabino-heptulosonate 7-phosphate synthetase | D-Erythrose 4-phosphate + Water + Phosphoenolpyruvate → 2-Dehydro-3-deoxy-D-arabino-heptonate 7-phosphate + hydrogenphosphate | cytosol | 4.1.2.15 | (g.31207.CDS.2302 or g.31207.CDS.2832) and unknown genes | -
3-dehydroquinate synthase | 2-Dehydro-3-deoxy-D-arabino-heptonate 7-phosphate → 3-Dehydroquinate + hydrogenphosphate | cytosol | 4.2.3.4 | g.31207.CDS.42 | -
3-dehydroquinate dehydratase, irreversible | 3-Dehydroquinate → 3-Dehydroshikimate + Water | cytosol | 4.2.1.10 | g.31207.CDS.2554 or g.31207.CDS.3354 | -
3-Dehydroshikimate hydro-lyase | 3-Dehydroshikimate → Protocatechuate + Water | cytosol | 4.2.1.118 | g.31207.CDS.2263 | -
shikimate dehydrogenase | 3-Dehydroshikimate + proton + Nicotinamide adenine dinucleotide phosphate - reduced ⇌ Nicotinamide adenine dinucleotide phosphate + Shikimate | cytosol | 1.1.1.25 | g.31207.CDS.740 | -
shikimate kinase | ATP + Shikimate → ADP + proton + Shikimate 5-phosphate | cytosol | 2.7.1.71 | 1217689.3.568_1.peg | -
3-phosphoshikimate 1-carboxyvinyltransferase | Phosphoenolpyruvate + Shikimate 5-phosphate ⇌ 5-O-(1-Carboxyvinyl)-3-phosphoshikimate + hydrogenphosphate | cytosol | 2.5.1.19 | 1217689.3.3263_23.peg | -
chorismate synthase | 5-O-(1-Carboxyvinyl)-3-phosphoshikimate → chorismate + hydrogenphosphate | cytosol | 4.2.3.5 | 1217689.3.2474_9.peg | -
chorismate mutase | chorismate → Prephenate | cytosol | 5.4.99.5 | 1217689.3.3264_10_13.peg | -
L-arogenate:2-oxoglutarate aminotransferase | L-Arogenate + Oxaloacetate ⇌ L-aspartate + Prephenate | cytosol | 2.6.1.57 | 1217689.3.1102_21.peg or 1217689.3.1504_20.peg or 1217689.3.2221_21.peg or 1217689.3.2236_21.peg or 1217689.3.2272_21.peg or 1217689.3.2999_21.peg or 1217689.3.3284_21.peg or 1217689.3.758_21.peg or 1217689.3.832_21.peg or 1217689.3.971_16.peg | -
prephenate dehydratase | proton + Prephenate → Carbon dioxide + Water + keto-phenylpyruvate | cytosol | 4.2.1.51 | 1217689.3.3264_10_13.peg | -
Phenylalanine Transaminase | 2-Oxoglutarate + L-phenylalanine ⇌ L-glutamate + keto-phenylpyruvate | cytosol | 2.6.1.1, 2.6.1.42, 2.6.1.5, 2.6.1.57, 2.6.1.58, 2.6.1.9 | 1217689.3.1102_21.peg or 1217689.3.1504_20.peg or 1217689.3.2221_21.peg or 1217689.3.2236_21.peg or 1217689.3.2272_21.peg or 1217689.3.2999_21.peg or 1217689.3.3284_21.peg or 1217689.3.758_21.peg or 1217689.3.832_21.peg or 1217689.3.971_16.peg | -
Phenylpyruvate:Oxygen Oxidoreductase (Hydroxylating, Decarboxylating) | O2 + keto-phenylpyruvate → 2-Hydroxyphenylacetate + Carbon dioxide | cytosol | 1.13.11.27 | g.31207.CDS.854 or g.31207.CDS.854 | -
L-Phenylalanine Carboxy-Lyase | proton + L-phenylalanine → Carbon dioxide + 2-phenylethanamine | cytosol | 4.1.1.28, 4.1.1.53 | g.31207.CDS.799 | -
Quinate:pyrroloquinoline-quinone 5-oxidoreductase | Pyrroloquinoline-quinone + Quinate → 3-Dehydroquinate + Reduced pyrroloquinoline-quinone | cytosol | 1.1.99.25 | g.31207.CDS.2488 | -
Phenylacetaldehyde:NAD+ Oxidoreductase Phenylalanine Metabolism Styrene Degradation | Water + Nicotinamide adenine dinucleotide + phenylacetaldehyde → 2 proton + Nicotinamide adenine dinucleotide - reduced + phenylacetate | cytosol | 1.2.1.5 | g.31207.CDS.2303 | -
Phenylacetate Coenzyme A Ligase | ATP + Coenzyme A + phenylacetate → AMP + phenylacetyl-CoA(4-) + Diphosphate | cytosol | 6.2.1.30 | g.31207.CDS.2281 or g.31207.CDS.569 | -
predicted multicomponent oxygenase/reductase subunit for phenylacetic acid degradation | Water + O2 + phenylacetyl-CoA(4-) → cis-dihydrodiol derivative of phenylacetyl-CoA | cytosol | 1.14.13.149 | - | -
Beta-ketoadipyl-CoA thiolase | Coenzyme A + cis-dihydrodiol derivative of phenylacetyl-CoA + Water → Acetyl-CoA + 3-hydroxyadipyl-CoA | cytosol | 2.3.1.16 | - | -

Genes: 1217689.3.3264_10_13.peg, 1217689.3.2474_9.peg, g.31207.CDS.2302, g.31207.CDS.2832, g.31207.CDS.42, g.31207.CDS.2554, g.31207.CDS.3354, g.31207.CDS.2263, 1217689.3.1102_21.peg, 1217689.3.1504_20.peg, 1217689.3.2221_21.peg, 1217689.3.2236_21.peg, 1217689.3.2272_21.peg, 1217689.3.2999_21.peg, 1217689.3.3284_21.peg, 1217689.3.758_21.peg, 1217689.3.832_21.peg, 1217689.3.971_16.peg, g.31207.CDS.2281, g.31207.CDS.569, g.31207.CDS.799, g.31207.CDS.854, 1217689.3.3263_23.peg, g.31207.CDS.2488, g.31207.CDS.740, 1217689.3.568_1.peg, g.31207.CDS.2303

Subsystem: Phenylalanine metabolism